# Cardiolipin Biosynthesis CL(12:0(3-OH)/16:1(9Z)/12:0(3-OH)/16:1(9Z)) (SMP0669928)

Organism: Escherichia coli (strain SE11)
Category: Metabolite Pathway / Metabolic
Propagated by homology from SMP0631247

## Summary
Phospholipids are membrane components in E. coli. The major phospholipids of E. coli are phosphatidylethanolamine, phosphatidylglycerol, and cardiolipin. All phospholipids contain sn-glycerol-3-phosphate esterified with fatty acids at the sn-1 and sn-2 positions. The reaction starts from a glycerone phosphate (dihydroxyacetone phosphate) produced in glycolysis. The glycerone phosphate is transformed into an sn-glycerol 3-phosphate (glycerol 3 phosphate) by NADPH-driven glycerol-3-phosphate dehydrogenase. sn-Glycerol 3-phosphate is transformed to a 1-acyl-sn-glycerol 3-phosphate (lysophosphatidic acid). This can be achieved by an sn-glycerol-3-phosphate acyltransferase that interacts either with a long-chain acyl-CoA or with an acyl-[acp]. The 1-acyl-sn-glycerol 3-phosphate is transformed into a 1,2-diacyl-sn-glycerol 3-phosphate (phosphatidic acid) through a 1-acylglycerol-3-phosphate O-acyltransferase. This compound is then converted into a CPD-diacylglycerol through a CTP phosphatidate cytididyltransferase. CPD-diacylglycerol can be transformed either into an L-1-phosphatidylserine or an L-1-phosphatidylglycerol-phosphate through a phosphatidylserine synthase or a phosphatidylglycerophosphate synthase, respectively. The L-1-phosphatidylserine transforms into L-1-phosphatidylethanolamine through a phosphatidylserine decarboxylase. On the other hand, L-1-phosphatidylglycerol-phosphate gets transformed into an L-1-phosphatidyl-glycerol through a phosphatidylglycerophosphatase. These 2 products combine to produce a cardiolipin and an ethanolamine. The L-1 phosphatidyl-glycerol can also interact with cardiolipin synthase resulting in a glycerol and a cardiolipin.